Starch and sucrose metabolism in Prevotella oralis HGA0225
Subsystem of AGORA2 Prevotella oralis HGA0225, a genome-scale metabolic model of Prevotella oralis HGA0225, version 2.01. It holds 21 reactions and 25 genes.
Reactions are grouped by the subsystem they have in other AGORA2 strains.

1. Amylomaltase (maltotriose), EC 2.4.1.25
   Maltose + maltotriose -> D-glucose + Maltotetraose  (cytoplasm)
   Genes: HMPREF1475_RS05485 or HMPREF1475_RS00085

2. D Glucose 1 phosphate D glucose 1 phosphate 6 phosphotransferase
   2 D-Glucose 1-phosphate + H+ <-> Alpha-D-Glucose 1,6-bisphosphate + D-glucose  (cytoplasm)
   Genes: WP_004368820.1

3. beta-glucosidase (methyl-alpha-D-glucoside), EC 3.2.1.21
   H2O + alpha-Methyl-D-glucoside <-> D-glucose + methanol  (cytoplasm)
   Genes: HMPREF1475_RS11160 or WP_016665607.1 or WP_004368009.1 or HMPREF1475_RS09175 or HMPREF1475_RS09115 or HMPREF1475_RS04810

4. beta-glucosidase, EC 3.2.1.21
   H2O + beta-Methylglucoside <-> D-glucose + methanol  (cytoplasm)
   Genes: WP_004368009.1 or HMPREF1475_RS09175 or HMPREF1475_RS09115 or HMPREF1475_RS04810 or WP_016665607.1 or HMPREF1475_RS11160

5. Maltose phosphorylase, EC 2.4.1.8
   Maltose + phosphate <-> beta D-Glucose 1-phosphate + D-glucose  (cytoplasm)
   Genes: WP_004369908.1

6. Sucrose:sucrose 1F-beta-D-fructosyltransferase
   2 Sucrose <-> 1F-beta-D-Fructosylsucrose + D-glucose  (cytoplasm)
   Genes: WP_004369071.1 or HMPREF1475_RS07110

7. Amylomaltase (maltotetraose), EC 2.4.1.25
   Maltose + Maltotetraose -> D-glucose + maltopentaose  (cytoplasm)
   Genes: HMPREF1475_RS05485 or HMPREF1475_RS00085

8. Amylomaltase (maltopentaose), EC 2.4.1.25
   Maltose + maltopentaose -> D-glucose + Maltohexaose  (cytoplasm)
   Genes: HMPREF1475_RS00085 or HMPREF1475_RS05485

9. Amylomaltase (maltohexaose), EC 2.4.1.25
   Maltose + Maltohexaose -> D-glucose + maltoheptaose  (cytoplasm)
   Genes: HMPREF1475_RS00085 or HMPREF1475_RS05485

10. Alpha-Amylase, Extracellular (Strch1 -> Strch2), periplasmatic
   8 H2O + starch, structure 1 (1,6-{7[1,4-Glc], 4[1,4-Glc]}) -> 8 D-glucose + starch, structure 2 (1,6-{2[1,4-Glc], [1,4-Glc]})  (periplasm)

11. Oligo-1, 6-Glucosidase (Strch2 ->Strch3), Extracellular, periplasmatic
   H2O + starch, structure 2 (1,6-{2[1,4-Glc], [1,4-Glc]}) -> D-glucose + Maltose  (periplasm)

12. Alpha-Amylase, Extracellular (Glygn2 -> Glygn4), periplasmatic
   glycogen, structure 2 (glycogenin-1,6-{7[1,4-Glc], 4[1,4-Glc]}) + 8 H2O -> 8 D-glucose + glycogen, structure 4 (glycogenin-1,6-{2[1,4-Glc], [1,4-Glc]})  (periplasm)

13. Oligo-1, 6-Glucosidase (Glygn4 -> Glygn5), Extracellular, periplasmatic
   glycogen, structure 4 (glycogenin-1,6-{2[1,4-Glc], [1,4-Glc]}) + H2O -> D-glucose + glycogen, structure 5 (glycogenin-2[1,4-Glc])  (periplasm)

14. Glucoamylase, Extracellular (Glygn5 -> Malt), periplasmatic
   glycogen, structure 5 (glycogenin-2[1,4-Glc]) + H2O -> Tyr-194 of apo-glycogenin protein (primer for glycogen synthesis) + Maltose  (periplasm)

15. 1,4-beta-D-Glucan glucohydrolase, EC 3.2.1.21
   cellobiose + H2O -> 2 D-glucose  (cytoplasm)
   Genes: WP_004368009.1 or HMPREF1475_RS04810 or HMPREF1475_RS09175 or HMPREF1475_RS09115 or HMPREF1475_RS11160 or WP_016665607.1 or HMPREF1475_RS06160

16. beta-fructofuranosidase, EC 3.2.1.26
   H2O + Sucrose 6-phosphate -> D-Fructose + D-Glucose 6-phosphate  (cytoplasm)
   Genes: HMPREF1475_RS06125

17. glycogen phosphorylase
   Glycogen + phosphate -> D-Glucose 1-phosphate  (cytoplasm)
   Genes: HMPREF1475_RS01545

18. 3 phospho D glyceroyl phosphate alpha D glucose 1 phosphate 6 phosphotransferase
   3-Phospho-D-glyceroyl phosphate + D-Glucose 1-phosphate -> 3-Phospho-D-glycerate + Alpha-D-Glucose 1,6-bisphosphate  (cytoplasm)
   Genes: HMPREF1475_RS00600 or WP_004370607.1

19. Alpha-Glucosidase, EC 3.2.1.20
   H2O + Maltose -> 2 D-glucose  (cytoplasm)
   Genes: HMPREF1475_RS09120 or HMPREF1475_RS10000

20. maltose O-acetyltransferase, EC 2.3.1.79
   Acetyl-CoA + Maltose <-> Acetyl-maltose + CoA  (cytoplasm)
   Genes: WP_004368630.1 or HMPREF1475_RS05375 or WP_004370006.1

21. Alpha, Alpha-Trehalase, EC 3.2.1.28
   H2O + Trehalose -> 2 D-glucose  (cytoplasm)
   Genes: HMPREF1475_RS04845 or WP_051121826.1 or WP_004369354.1

Genes: HMPREF1475_RS05485, HMPREF1475_RS00085, WP_004368009.1, HMPREF1475_RS04810, HMPREF1475_RS09175, HMPREF1475_RS09115, HMPREF1475_RS11160, WP_016665607.1, HMPREF1475_RS06160, HMPREF1475_RS06125, HMPREF1475_RS00600, WP_004370607.1, WP_004368820.1, HMPREF1475_RS01545, HMPREF1475_RS09120, HMPREF1475_RS10000, WP_004368630.1, HMPREF1475_RS05375, WP_004370006.1, WP_004369908.1, WP_004369071.1, HMPREF1475_RS07110, HMPREF1475_RS04845, WP_051121826.1, WP_004369354.1